Cardiolipin Biosynthesis CL(16:0/a-17:0/i-21:0/24:0) (SMP0639349)

Organism: Rattus norvegicus
Category: Metabolite Pathway / Metabolic
Propagated by homology from SMP0208493

Description:
Cardiolipin (CL) is an important component of the inner mitochondrial membrane where it constitutes about 20% of the total lipid composition. It is essential for the optimal function of numerous enzymes that are involved in mitochondrial energy metabolism (Wikipedia). Cardiolipin biosynthesis occurs mainly in the mitochondria, but there also exists an alternative synthesis route for CDP-diacylglycerol that takes place in the endoplasmic reticulum. This second route may supplement this pathway. All membrane-localized enzymes are coloured dark green in the image. First, dihydroxyacetone phosphate (or glycerone phosphate) from glycolysis is used by the cytosolic enzyme glycerol-3-phosphate dehydrogenase [NAD(+)] to synthesize sn-glycerol 3-phosphate. Second, the mitochondrial outer membrane enzyme glycerol-3-phosphate acyltransferase esterifies an acyl-group to the sn-1 position of sn-glycerol 3-phosphate to form 1-acyl-sn-glycerol 3-phosphate (lysophosphatidic acid or LPA). Third, the enzyme 1-acyl-sn-glycerol-3-phosphate acyltransferase converts LPA into phosphatidic acid (PA or 1,2-diacyl-sn-glycerol 3-phosphate) by esterifying an acyl-group to the sn-2 position of the glycerol backbone. PA is then transferred to the inner mitochondrial membrane to continue cardiolipin synthesis. Fourth, magnesium-dependent phosphatidate cytidylyltransferase catalyzes the conversion of PA into CDP-diacylglycerol. Fifth, CDP-diacylglycerol--glycerol-3-phosphate 3-phosphatidyltransferase synthesizes phosphatidylglycerophosphate (PGP). Sixth, phosphatidylglycerophosphatase and protein-tyrosine phosphatase dephosphorylates PGP to form phosphatidylglycerol (PG). Last, cardiolipin synthase catalyzes the synthesis of cardiolipin by transferring a phosphatidyl group from a second CDP-diacylglycerol to PG. It requires a divalent metal cation cofactor.

References:
PMID 15057822, PMID 22673903, PMID 15489334, PMID 15632090